MetaCyc:serotonin and melatonin biosynthesis II in an organism or community that the file does not name
Subsystem of Model Exported from COBRA Toolbox (emilpaulitz/PCM), a genome-scale metabolic model of an organism or community that the file does not name. It holds 7 reactions and 2 genes.

- L-Tryptophan [chloroplast] => Melatonin biosynthesis ex-/import constraint [chloroplast] + L-Tryptophan [cytosol]. transport of tryptophan, no gene assigned.
- Melatonin biosynthesis ex-/import constraint [chloroplast] + Serotonin [cytosol] => Serotonin [chloroplast]. transport of serotonin, no gene assigned.
- [FA0705] CoA 2:0 [Acetyl coenzyme A] + Serotonin => Coenzyme A + N-Acetylserotonin in the chloroplast. acetyl-CoA:aralkylamine N-acetyltransferase (EC 2.3.1.87), encoded by At1g32070 or At1g26220. Imported from aragem model, gpr from Uniprot
- N-Acetylserotonin [chloroplast] => Melatonin precursor export pseudo metabolite [chloroplast] + N-Acetylserotonin [cytosol]. transport of N-Acetylserotonin, no gene assigned.
- Melatonin biosynthesis ex-/import constraint [chloroplast] + 5-Methoxytryptamine [cytosol] => 5-Methoxytryptamine [chloroplast]. transport of 5-methoxytryptamine, no gene assigned.
- [FA0705] CoA 2:0 [Acetyl coenzyme A] + 5-Methoxytryptamine => Coenzyme A + Melatonin in the chloroplast. SNAT reaction producing melatonin, encoded by At1g32070.
- Melatonin [chloroplast] => Melatonin precursor export pseudo metabolite [chloroplast] + Melatonin [cytosol]. transport of melatonin, no gene assigned.

Genes: At1g32070, At1g26220